AGORA2 Escherichia coli 97 0010: Nucleotide sugar metabolism
Organism: Escherichia coli 97 0010
6 reactions and 10 genes.

reaction | equation | compartment | EC | gene rule | PMID
AGPGT: GTP:alpha-D-glucose-1-phosphate guanylyltransferase | D-Glucose 1-phosphate + GTP + proton → GDP-glucose + Diphosphate | cytosol | - | EC970010_RS05770 or WP_000011613.1 | -
DDOGE: CDP-3,6-dideoxy-D-glucose 2-epimerase | CDP-3,6-dideoxy-D-glucose ⇌ CDP-3,6-dideoxy-D-mannose | cytosol | - | EC970010_RS25230 | -
G1PAT: ADP:glucose-1-phosphate adenylyltransferase | ADP + D-Glucose 1-phosphate + proton ⇌ ADP alpha-D-glucoside(2-) + hydrogenphosphate | cytosol | - | WP_001090366.1 | -
G1PTT: Glucose-1-Phosphate Thymidylyltransferase | dTTP + D-Glucose 1-phosphate + proton → dTDP-glucose(2-) + Diphosphate | cytosol | 2.7.7.24 | WP_000676061.1 or EC970010_RS25245 | -
TDPGDH: DTDPglucose 4, 6-Dehydratase | dTDP-glucose(2-) → dTDP-4-dehydro-6-deoxy-alpha-D-glucose(2-) + Water | cytosol | 4.2.1.46 | WP_001226597.1 or EC970010_RS25240 | -
R5PPT: ATP:D-ribose-5-phosphate 1-phosphotransferase | ATP + alpha-D-Ribose 5-phosphate ⇌ ADP + proton + D-Ribose 1,5-bisphosphate | cytosol | - | EC970010_RS09325 or WP_000068079.1 | -

Genes: EC970010_RS05770, WP_000011613.1, EC970010_RS25230, WP_001090366.1, WP_000676061.1, EC970010_RS25245, EC970010_RS09325, WP_000068079.1, WP_001226597.1, EC970010_RS25240